Citric Acid Cycle in an organism or community that the file does not name
Subsystem of BbigeminaBOND (maureencarey/paradigm), a genome-scale metabolic model of an organism or community that the file does not name. It holds 15 reactions and 14 genes.
The model file names no subsystems; reactions are grouped by the subsystem or pathway that their identifiers have in BiGG, VMH, KEGG or MetaCyc, so a group may be only a fragment of its pathway.

reaction | equation | compartment | EC | gene rule | PMID
SUCOAS: Succinyl-CoA synthetase (ADP-forming) | ATP + CoA + Succinate => ADP + Phosphate + Succinyl-CoA | cytoplasm | 6.2.1.5 | (BBBOND_0108180-t26_1-p1 and BBBOND_0306870-t26_1-p1) or BBBOND_0108180-t26_1-p1 or BBBOND_0306870-t26_1-p1 | -
SUCD1: Succinate dehydrogenase | FAD + Succinate => FADH2 + Fumarate | cytoplasm | 1.3.5.1 | BBBOND_0209520-t26_1-p1 and BBBOND_0400960-t26_1-p1 | -
FUM: Fumarase | Fumarate + H2O => L-Malate | cytoplasm | 4.2.1.2 | BBBOND_0206380-t26_1-p1 | -
MDH2: Malate dehydrogenase (ubiquinone 8 as acceptor) | L-Malate + Ubiquinone-8 => Oxaloacetate + Ubiquinol-8 | cytoplasm | - | BBBOND_0301940-t26_1-p1 | -
CS: Citrate synthase | Acetyl-CoA + H2O + Oxaloacetate => Citrate + CoA + H+ | cytoplasm | 2.3.3.16, 2.3.3.3, 2.3.3.1 | BBBOND_0103300-t26_1-p1 | -
ACONTa: Aconitase (half-reaction A, Citrate hydro-lyase) | Citrate => Cis-Aconitate + H2O | cytoplasm | 4.2.1.3 | BBBOND_0404160-t26_1-p1 | -
ACONTb: Aconitase (half-reaction B, Isocitrate hydro-lyase) | Cis-Aconitate + H2O => Isocitrate | cytoplasm | 4.2.1.3 | BBBOND_0404160-t26_1-p1 | -
ICDHyr: Isocitrate dehydrogenase (NADP) | Isocitrate + NADP+ => 2-Oxoglutarate + CO2 + NADPH | cytoplasm | 1.1.1.42 | BBBOND_0306150-t26_1-p1 | -
AKGDH: 2-Oxogluterate dehydrogenase | 2-Oxoglutarate + CoA + NAD+ => CO2 + NADH + Succinyl-CoA | cytoplasm | 2.3.1.61, 1.2.1.52, 1.2.4.2, 1.8.1.4 | (BBBOND_0206910-t26_1-p1 and BBBOND_0210130-t26_1-p1 and BBBOND_0401000-t26_1-p1) or (BBBOND_0206910-t26_1-p1 and BBBOND_0210130-t26_1-p1) or (BBBOND_0210130-t26_1-p1 and BBBOND_0401000-t26_1-p1) or BBBOND_0201230-t26_1-p1 or BBBOND_0206910-t26_1-p1 or BBBOND_0210130-t26_1-p1 | -
ACONT: Aconitate hydratase | Citrate => Isocitrate | cytoplasm | 4.2.1.3 | BBBOND_0404160-t26_1-p1 | -
MDH3: Malate dehydrogenase (menaquinone 8 as acceptor) | L-Malate + Menaquinone 8 => Menaquinol 8 + Oxaloacetate | cytoplasm | - | BBBOND_0301940-t26_1-p1 | -
MDH: Malate dehydrogenase | L-Malate + NAD+ => H+ + NADH + Oxaloacetate | cytoplasm | 1.1.1.37, 1.1.1.299 | BBBOND_0109340-t26_1-p1 | -
AKGDb: Oxoglutarate dehydrogenase (dihydrolipoamide S-succinyltransferase) | CoA + S Succinyldihydrolipoamide => Dihydrolipoamide + Succinyl-CoA | cytoplasm | 2.3.1.61 | BBBOND_0210130-t26_1-p1 | -
SUCOAS1mc: Succinyl-CoA ligase (GDP-forming) | CoA + GTP + Succinate => GDP + Phosphate + Succinyl-CoA | cytoplasm | 6.2.1.4 | BBBOND_0108180-t26_1-p1 and BBBOND_0306870-t26_1-p1 | -
SUCD2_u6mc: Succinate dehydrogenase  ubiquinone 6   mitochondrial | Ubiquinone 6 [mitochondrion] + Succinate [cytoplasm] => Fumarate [cytoplasm] + Ubiquinol 6 [mitochondrion] | several | 1.3.5.1 | BBBOND_0209520-t26_1-p1 and BBBOND_0400960-t26_1-p1 | -